modelPP_HSA (edkerk/pcSecYeastSpecies): Reactions with no subsystem (part 9 of 129)
Organism: Komagataella phaffii GS115
18092 reactions and 849 genes.

reaction | equation | compartment | EC | gene rule | PMID
r_PAS_chr1-1_0200_peptide_translation | 1710 H2O + 855 ATP + 855 GTP + 18 L-Tyrosyl-tRNA(Tyr) + 23 L-Alanyl-tRNA(Ala) + 18 L-Arginyl-tRNA(Arg) + 25 L-Asparaginyl-tRNA(Asn) + 3 L-Cysteinyl-tRNA(Cys) + 17 L-Glutaminyl-tRNA(Gln) + 26 Glycyl-tRNA(Gly) + 7 L-Histidyl-tRNA(His) + 24 L-Isoleucyl-tRNA(Ile) + 50 L-Leucyl-tRNA(Leu) + 32 L-Lysine-tRNA (Lys) + 7 L-Methionyl-tRNA (Met) + 13 L-Phenylalanyl-tRNA(Phe) + 20 L-Prolyl-tRNA(Pro) + 37 L-Seryl-tRNA(Ser) + 18 L-Threonyl-tRNA(Thr) + 5 L-Tryptophanyl-tRNA(Trp) + 33 L-Valyl-tRNA(Val) + 25 L-Aspartyl-tRNA(Asp) + 26 L-Glutamyl-tRNA(Glu) => 1710 H+ + 1710 Phosphate + 855 ADP + 855 GDP + 18 tRNA(Tyr) + 23 tRNA(Ala) + 18 tRNA(Arg) + 25 tRNA(Asn) + 3 tRNA(Cys) + 17 tRNA(Gln) + 26 tRNA(Gly) + 7 tRNA(His) + 24 tRNA(Ile) + 50 tRNA(Leu) + 32 tRNA(Lys) + 7 tRNA(Met) + 13 tRNA(Phe) + 20 tRNA(Pro) + 37 tRNA(Ser) + 18 tRNA(Thr) + 5 tRNA(Trp) + 33 tRNA(Val) + 25 tRNA(Asp) + 26 tRNA (Glu) + PAS_chr1-1_0200_peptide | cytoplasm | - | - | -
r_PAS_chr1-1_0202_peptide_translation | 1822 H2O + 911 ATP + 911 GTP + 21 L-Tyrosyl-tRNA(Tyr) + 26 L-Alanyl-tRNA(Ala) + 24 L-Arginyl-tRNA(Arg) + 24 L-Asparaginyl-tRNA(Asn) + 4 L-Cysteinyl-tRNA(Cys) + 18 L-Glutaminyl-tRNA(Gln) + 23 Glycyl-tRNA(Gly) + 17 L-Histidyl-tRNA(His) + 31 L-Isoleucyl-tRNA(Ile) + 45 L-Leucyl-tRNA(Leu) + 21 L-Lysine-tRNA (Lys) + 12 L-Methionyl-tRNA (Met) + 16 L-Phenylalanyl-tRNA(Phe) + 26 L-Prolyl-tRNA(Pro) + 35 L-Seryl-tRNA(Ser) + 22 L-Threonyl-tRNA(Thr) + 4 L-Tryptophanyl-tRNA(Trp) + 26 L-Valyl-tRNA(Val) + 31 L-Aspartyl-tRNA(Asp) + 29 L-Glutamyl-tRNA(Glu) => 1822 H+ + 1822 Phosphate + 911 ADP + 911 GDP + 21 tRNA(Tyr) + 26 tRNA(Ala) + 24 tRNA(Arg) + 24 tRNA(Asn) + 4 tRNA(Cys) + 18 tRNA(Gln) + 23 tRNA(Gly) + 17 tRNA(His) + 31 tRNA(Ile) + 45 tRNA(Leu) + 21 tRNA(Lys) + 12 tRNA(Met) + 16 tRNA(Phe) + 26 tRNA(Pro) + 35 tRNA(Ser) + 22 tRNA(Thr) + 4 tRNA(Trp) + 26 tRNA(Val) + 31 tRNA(Asp) + 29 tRNA (Glu) + PAS_chr1-1_0202_peptide | cytoplasm | - | - | -
r_PAS_chr1-1_0203_peptide_translation | 2378 H2O + 1189 ATP + 1189 GTP + 20 L-Tyrosyl-tRNA(Tyr) + 50 L-Alanyl-tRNA(Ala) + 20 L-Arginyl-tRNA(Arg) + 16 L-Asparaginyl-tRNA(Asn) + 7 L-Cysteinyl-tRNA(Cys) + 14 L-Glutaminyl-tRNA(Gln) + 48 Glycyl-tRNA(Gly) + 8 L-Histidyl-tRNA(His) + 44 L-Isoleucyl-tRNA(Ile) + 60 L-Leucyl-tRNA(Leu) + 26 L-Lysine-tRNA (Lys) + 15 L-Methionyl-tRNA (Met) + 44 L-Phenylalanyl-tRNA(Phe) + 22 L-Prolyl-tRNA(Pro) + 52 L-Seryl-tRNA(Ser) + 38 L-Threonyl-tRNA(Thr) + 13 L-Tryptophanyl-tRNA(Trp) + 49 L-Valyl-tRNA(Val) + 23 L-Aspartyl-tRNA(Asp) + 25 L-Glutamyl-tRNA(Glu) => 2378 H+ + 2378 Phosphate + 1189 ADP + 1189 GDP + 20 tRNA(Tyr) + 50 tRNA(Ala) + 20 tRNA(Arg) + 16 tRNA(Asn) + 7 tRNA(Cys) + 14 tRNA(Gln) + 48 tRNA(Gly) + 8 tRNA(His) + 44 tRNA(Ile) + 60 tRNA(Leu) + 26 tRNA(Lys) + 15 tRNA(Met) + 44 tRNA(Phe) + 22 tRNA(Pro) + 52 tRNA(Ser) + 38 tRNA(Thr) + 13 tRNA(Trp) + 49 tRNA(Val) + 23 tRNA(Asp) + 25 tRNA (Glu) + PAS_chr1-1_0203_peptide | cytoplasm | - | - | -
PAS_chr1-1_0203_Post_translation_PSTA_sec_RAC_complex | PAS_chr1-1_0203_peptide => PAS_chr1-1_0203_translocate_1 | cytoplasm | - | - | -
PAS_chr1-1_0203_Post_translation_PSTA_sec_Ssa1_Ydj1_Snl1_complex | H2O + ATP + PAS_chr1-1_0203_translocate_1 => H+ + Phosphate + ADP + PAS_chr1-1_0203_translocate_2 | cytoplasm | - | - | -
PAS_chr1-1_0203_Post_translation_PSTA_sec_SEC61SEC63C_complex | PAS_chr1-1_0203_translocate_2 => PAS_chr1-1_0203_translocate_3 | cytoplasm | - | - | -
r_PAS_chr1-1_0212_peptide_translation | 1486 H2O + 743 ATP + 743 GTP + 13 L-Tyrosyl-tRNA(Tyr) + 16 L-Alanyl-tRNA(Ala) + 11 L-Arginyl-tRNA(Arg) + 15 L-Asparaginyl-tRNA(Asn) + 4 L-Cysteinyl-tRNA(Cys) + 12 L-Glutaminyl-tRNA(Gln) + 26 Glycyl-tRNA(Gly) + 12 L-Histidyl-tRNA(His) + 22 L-Isoleucyl-tRNA(Ile) + 47 L-Leucyl-tRNA(Leu) + 27 L-Lysine-tRNA (Lys) + 7 L-Methionyl-tRNA (Met) + 19 L-Phenylalanyl-tRNA(Phe) + 23 L-Prolyl-tRNA(Pro) + 41 L-Seryl-tRNA(Ser) + 20 L-Threonyl-tRNA(Thr) + L-Tryptophanyl-tRNA(Trp) + 23 L-Valyl-tRNA(Val) + 19 L-Aspartyl-tRNA(Asp) + 13 L-Glutamyl-tRNA(Glu) => 1486 H+ + 1486 Phosphate + 743 ADP + 743 GDP + 13 tRNA(Tyr) + 16 tRNA(Ala) + 11 tRNA(Arg) + 15 tRNA(Asn) + 4 tRNA(Cys) + 12 tRNA(Gln) + 26 tRNA(Gly) + 12 tRNA(His) + 22 tRNA(Ile) + 47 tRNA(Leu) + 27 tRNA(Lys) + 7 tRNA(Met) + 19 tRNA(Phe) + 23 tRNA(Pro) + 41 tRNA(Ser) + 20 tRNA(Thr) + tRNA(Trp) + 23 tRNA(Val) + 19 tRNA(Asp) + 13 tRNA (Glu) + PAS_chr1-1_0212_peptide | cytoplasm | - | - | -
r_PAS_chr1-1_0215_peptide_translation | 3222 H2O + 1611 ATP + 1611 GTP + 27 L-Tyrosyl-tRNA(Tyr) + 39 L-Alanyl-tRNA(Ala) + 32 L-Arginyl-tRNA(Arg) + 42 L-Asparaginyl-tRNA(Asn) + 6 L-Cysteinyl-tRNA(Cys) + 27 L-Glutaminyl-tRNA(Gln) + 49 Glycyl-tRNA(Gly) + 23 L-Histidyl-tRNA(His) + 48 L-Isoleucyl-tRNA(Ile) + 93 L-Leucyl-tRNA(Leu) + 47 L-Lysine-tRNA (Lys) + 14 L-Methionyl-tRNA (Met) + 44 L-Phenylalanyl-tRNA(Phe) + 42 L-Prolyl-tRNA(Pro) + 62 L-Seryl-tRNA(Ser) + 27 L-Threonyl-tRNA(Thr) + 17 L-Tryptophanyl-tRNA(Trp) + 44 L-Valyl-tRNA(Val) + 63 L-Aspartyl-tRNA(Asp) + 59 L-Glutamyl-tRNA(Glu) => 3222 H+ + 3222 Phosphate + 1611 ADP + 1611 GDP + 27 tRNA(Tyr) + 39 tRNA(Ala) + 32 tRNA(Arg) + 42 tRNA(Asn) + 6 tRNA(Cys) + 27 tRNA(Gln) + 49 tRNA(Gly) + 23 tRNA(His) + 48 tRNA(Ile) + 93 tRNA(Leu) + 47 tRNA(Lys) + 14 tRNA(Met) + 44 tRNA(Phe) + 42 tRNA(Pro) + 62 tRNA(Ser) + 27 tRNA(Thr) + 17 tRNA(Trp) + 44 tRNA(Val) + 63 tRNA(Asp) + 59 tRNA (Glu) + PAS_chr1-1_0215_peptide | cytoplasm | - | - | -
PAS_chr1-1_0215_Post_translation_PSTA_sec_RAC_complex | PAS_chr1-1_0215_peptide => PAS_chr1-1_0215_translocate_1 | cytoplasm | - | - | -
PAS_chr1-1_0215_Post_translation_PSTA_sec_Ssa1_Ydj1_Snl1_complex | H2O + ATP + PAS_chr1-1_0215_translocate_1 => H+ + Phosphate + ADP + PAS_chr1-1_0215_translocate_2 | cytoplasm | - | - | -
PAS_chr1-1_0215_Post_translation_PSTA_sec_SEC61SEC63C_complex | PAS_chr1-1_0215_translocate_2 => PAS_chr1-1_0215_translocate_3 | cytoplasm | - | - | -
r_PAS_chr1-1_0220_peptide_translation | 6558 H2O + 3279 ATP + 3279 GTP + 62 L-Tyrosyl-tRNA(Tyr) + 111 L-Alanyl-tRNA(Ala) + 78 L-Arginyl-tRNA(Arg) + 76 L-Asparaginyl-tRNA(Asn) + 15 L-Cysteinyl-tRNA(Cys) + 51 L-Glutaminyl-tRNA(Gln) + 92 Glycyl-tRNA(Gly) + 16 L-Histidyl-tRNA(His) + 133 L-Isoleucyl-tRNA(Ile) + 182 L-Leucyl-tRNA(Leu) + 85 L-Lysine-tRNA (Lys) + 31 L-Methionyl-tRNA (Met) + 90 L-Phenylalanyl-tRNA(Phe) + 58 L-Prolyl-tRNA(Pro) + 155 L-Seryl-tRNA(Ser) + 85 L-Threonyl-tRNA(Thr) + 25 L-Tryptophanyl-tRNA(Trp) + 110 L-Valyl-tRNA(Val) + 94 L-Aspartyl-tRNA(Asp) + 90 L-Glutamyl-tRNA(Glu) => 6558 H+ + 6558 Phosphate + 3279 ADP + 3279 GDP + 62 tRNA(Tyr) + 111 tRNA(Ala) + 78 tRNA(Arg) + 76 tRNA(Asn) + 15 tRNA(Cys) + 51 tRNA(Gln) + 92 tRNA(Gly) + 16 tRNA(His) + 133 tRNA(Ile) + 182 tRNA(Leu) + 85 tRNA(Lys) + 31 tRNA(Met) + 90 tRNA(Phe) + 58 tRNA(Pro) + 155 tRNA(Ser) + 85 tRNA(Thr) + 25 tRNA(Trp) + 110 tRNA(Val) + 94 tRNA(Asp) + 90 tRNA (Glu) + PAS_chr1-1_0220_peptide | cytoplasm | - | - | -
PAS_chr1-1_0220_Post_translation_PSTA_sec_RAC_complex | PAS_chr1-1_0220_peptide => PAS_chr1-1_0220_translocate_1 | cytoplasm | - | - | -
PAS_chr1-1_0220_Post_translation_PSTA_sec_Ssa1_Ydj1_Snl1_complex | H2O + ATP + PAS_chr1-1_0220_translocate_1 => H+ + Phosphate + ADP + PAS_chr1-1_0220_translocate_2 | cytoplasm | - | - | -
PAS_chr1-1_0220_Post_translation_PSTA_sec_SEC61SEC63C_complex | PAS_chr1-1_0220_translocate_2 => PAS_chr1-1_0220_translocate_3 | cytoplasm | - | - | -
r_PAS_chr1-1_0221_peptide_translation | 2262 H2O + 1131 ATP + 1131 GTP + 23 L-Tyrosyl-tRNA(Tyr) + 29 L-Alanyl-tRNA(Ala) + 18 L-Arginyl-tRNA(Arg) + 20 L-Asparaginyl-tRNA(Asn) + 3 L-Cysteinyl-tRNA(Cys) + 13 L-Glutaminyl-tRNA(Gln) + 44 Glycyl-tRNA(Gly) + 10 L-Histidyl-tRNA(His) + 59 L-Isoleucyl-tRNA(Ile) + 70 L-Leucyl-tRNA(Leu) + 21 L-Lysine-tRNA (Lys) + 11 L-Methionyl-tRNA (Met) + 45 L-Phenylalanyl-tRNA(Phe) + 28 L-Prolyl-tRNA(Pro) + 54 L-Seryl-tRNA(Ser) + 17 L-Threonyl-tRNA(Thr) + 8 L-Tryptophanyl-tRNA(Trp) + 48 L-Valyl-tRNA(Val) + 17 L-Aspartyl-tRNA(Asp) + 27 L-Glutamyl-tRNA(Glu) => 2262 H+ + 2262 Phosphate + 1131 ADP + 1131 GDP + 23 tRNA(Tyr) + 29 tRNA(Ala) + 18 tRNA(Arg) + 20 tRNA(Asn) + 3 tRNA(Cys) + 13 tRNA(Gln) + 44 tRNA(Gly) + 10 tRNA(His) + 59 tRNA(Ile) + 70 tRNA(Leu) + 21 tRNA(Lys) + 11 tRNA(Met) + 45 tRNA(Phe) + 28 tRNA(Pro) + 54 tRNA(Ser) + 17 tRNA(Thr) + 8 tRNA(Trp) + 48 tRNA(Val) + 17 tRNA(Asp) + 27 tRNA (Glu) + PAS_chr1-1_0221_peptide | cytoplasm | - | - | -
r_PAS_chr1-1_0233_peptide_translation | 1754 H2O + 877 ATP + 877 GTP + 14 L-Tyrosyl-tRNA(Tyr) + 31 L-Alanyl-tRNA(Ala) + 19 L-Arginyl-tRNA(Arg) + 16 L-Asparaginyl-tRNA(Asn) + L-Cysteinyl-tRNA(Cys) + 17 L-Glutaminyl-tRNA(Gln) + 35 Glycyl-tRNA(Gly) + 8 L-Histidyl-tRNA(His) + 34 L-Isoleucyl-tRNA(Ile) + 38 L-Leucyl-tRNA(Leu) + 35 L-Lysine-tRNA (Lys) + 12 L-Methionyl-tRNA (Met) + 17 L-Phenylalanyl-tRNA(Phe) + 15 L-Prolyl-tRNA(Pro) + 28 L-Seryl-tRNA(Ser) + 30 L-Threonyl-tRNA(Thr) + 5 L-Tryptophanyl-tRNA(Trp) + 30 L-Valyl-tRNA(Val) + 30 L-Aspartyl-tRNA(Asp) + 23 L-Glutamyl-tRNA(Glu) => 1754 H+ + 1754 Phosphate + 877 ADP + 877 GDP + 14 tRNA(Tyr) + 31 tRNA(Ala) + 19 tRNA(Arg) + 16 tRNA(Asn) + tRNA(Cys) + 17 tRNA(Gln) + 35 tRNA(Gly) + 8 tRNA(His) + 34 tRNA(Ile) + 38 tRNA(Leu) + 35 tRNA(Lys) + 12 tRNA(Met) + 17 tRNA(Phe) + 15 tRNA(Pro) + 28 tRNA(Ser) + 30 tRNA(Thr) + 5 tRNA(Trp) + 30 tRNA(Val) + 30 tRNA(Asp) + 23 tRNA (Glu) + PAS_chr1-1_0233_peptide | cytoplasm | - | - | -
r_PAS_chr1-1_0241_peptide_translation | 2030 H2O + 1015 ATP + 1015 GTP + 18 L-Tyrosyl-tRNA(Tyr) + 26 L-Alanyl-tRNA(Ala) + 26 L-Arginyl-tRNA(Arg) + 26 L-Asparaginyl-tRNA(Asn) + 4 L-Cysteinyl-tRNA(Cys) + 12 L-Glutaminyl-tRNA(Gln) + 24 Glycyl-tRNA(Gly) + 15 L-Histidyl-tRNA(His) + 28 L-Isoleucyl-tRNA(Ile) + 59 L-Leucyl-tRNA(Leu) + 44 L-Lysine-tRNA (Lys) + 7 L-Methionyl-tRNA (Met) + 25 L-Phenylalanyl-tRNA(Phe) + 28 L-Prolyl-tRNA(Pro) + 39 L-Seryl-tRNA(Ser) + 27 L-Threonyl-tRNA(Thr) + 5 L-Tryptophanyl-tRNA(Trp) + 31 L-Valyl-tRNA(Val) + 27 L-Aspartyl-tRNA(Asp) + 36 L-Glutamyl-tRNA(Glu) => 2030 H+ + 2030 Phosphate + 1015 ADP + 1015 GDP + 18 tRNA(Tyr) + 26 tRNA(Ala) + 26 tRNA(Arg) + 26 tRNA(Asn) + 4 tRNA(Cys) + 12 tRNA(Gln) + 24 tRNA(Gly) + 15 tRNA(His) + 28 tRNA(Ile) + 59 tRNA(Leu) + 44 tRNA(Lys) + 7 tRNA(Met) + 25 tRNA(Phe) + 28 tRNA(Pro) + 39 tRNA(Ser) + 27 tRNA(Thr) + 5 tRNA(Trp) + 31 tRNA(Val) + 27 tRNA(Asp) + 36 tRNA (Glu) + PAS_chr1-1_0241_peptide | cytoplasm | - | - | -
r_PAS_chr1-1_0243_peptide_translation | 1102 H2O + 551 ATP + 551 GTP + 9 L-Tyrosyl-tRNA(Tyr) + 5 L-Alanyl-tRNA(Ala) + 10 L-Arginyl-tRNA(Arg) + 15 L-Asparaginyl-tRNA(Asn) + 6 L-Cysteinyl-tRNA(Cys) + 17 L-Glutaminyl-tRNA(Gln) + 20 Glycyl-tRNA(Gly) + 8 L-Histidyl-tRNA(His) + 21 L-Isoleucyl-tRNA(Ile) + 29 L-Leucyl-tRNA(Leu) + 18 L-Lysine-tRNA (Lys) + 5 L-Methionyl-tRNA (Met) + 9 L-Phenylalanyl-tRNA(Phe) + 12 L-Prolyl-tRNA(Pro) + 28 L-Seryl-tRNA(Ser) + 21 L-Threonyl-tRNA(Thr) + L-Tryptophanyl-tRNA(Trp) + 15 L-Valyl-tRNA(Val) + 9 L-Aspartyl-tRNA(Asp) + 17 L-Glutamyl-tRNA(Glu) => 1102 H+ + 1102 Phosphate + 551 ADP + 551 GDP + 9 tRNA(Tyr) + 5 tRNA(Ala) + 10 tRNA(Arg) + 15 tRNA(Asn) + 6 tRNA(Cys) + 17 tRNA(Gln) + 20 tRNA(Gly) + 8 tRNA(His) + 21 tRNA(Ile) + 29 tRNA(Leu) + 18 tRNA(Lys) + 5 tRNA(Met) + 9 tRNA(Phe) + 12 tRNA(Pro) + 28 tRNA(Ser) + 21 tRNA(Thr) + tRNA(Trp) + 15 tRNA(Val) + 9 tRNA(Asp) + 17 tRNA (Glu) + PAS_chr1-1_0243_peptide | cytoplasm | - | - | -
r_PAS_chr1-1_0259_peptide_translation | 814 H2O + 407 ATP + 407 GTP + 10 L-Tyrosyl-tRNA(Tyr) + 8 L-Alanyl-tRNA(Ala) + 6 L-Arginyl-tRNA(Arg) + 21 L-Asparaginyl-tRNA(Asn) + 5 L-Glutaminyl-tRNA(Gln) + 7 Glycyl-tRNA(Gly) + L-Histidyl-tRNA(His) + 7 L-Isoleucyl-tRNA(Ile) + 18 L-Leucyl-tRNA(Leu) + 25 L-Lysine-tRNA (Lys) + 5 L-Methionyl-tRNA (Met) + 11 L-Phenylalanyl-tRNA(Phe) + 7 L-Prolyl-tRNA(Pro) + 5 L-Seryl-tRNA(Ser) + L-Threonyl-tRNA(Thr) + 10 L-Valyl-tRNA(Val) + 34 L-Aspartyl-tRNA(Asp) + 22 L-Glutamyl-tRNA(Glu) => 814 H+ + 814 Phosphate + 407 ADP + 407 GDP + 10 tRNA(Tyr) + 8 tRNA(Ala) + 6 tRNA(Arg) + 21 tRNA(Asn) + 5 tRNA(Gln) + 7 tRNA(Gly) + tRNA(His) + 7 tRNA(Ile) + 18 tRNA(Leu) + 25 tRNA(Lys) + 5 tRNA(Met) + 11 tRNA(Phe) + 7 tRNA(Pro) + 5 tRNA(Ser) + tRNA(Thr) + 10 tRNA(Val) + 34 tRNA(Asp) + 22 tRNA (Glu) + PAS_chr1-1_0259_peptide | cytoplasm | - | - | -
r_PAS_chr1-1_0262_peptide_translation | 870 H2O + 435 ATP + 435 GTP + 9 L-Tyrosyl-tRNA(Tyr) + 9 L-Alanyl-tRNA(Ala) + 14 L-Arginyl-tRNA(Arg) + 8 L-Asparaginyl-tRNA(Asn) + 4 L-Cysteinyl-tRNA(Cys) + 9 L-Glutaminyl-tRNA(Gln) + 19 Glycyl-tRNA(Gly) + L-Histidyl-tRNA(His) + 16 L-Isoleucyl-tRNA(Ile) + 22 L-Leucyl-tRNA(Leu) + 15 L-Lysine-tRNA (Lys) + 8 L-Methionyl-tRNA (Met) + 11 L-Phenylalanyl-tRNA(Phe) + 9 L-Prolyl-tRNA(Pro) + 10 L-Seryl-tRNA(Ser) + 10 L-Threonyl-tRNA(Thr) + 16 L-Valyl-tRNA(Val) + 13 L-Aspartyl-tRNA(Asp) + 14 L-Glutamyl-tRNA(Glu) => 870 H+ + 870 Phosphate + 435 ADP + 435 GDP + 9 tRNA(Tyr) + 9 tRNA(Ala) + 14 tRNA(Arg) + 8 tRNA(Asn) + 4 tRNA(Cys) + 9 tRNA(Gln) + 19 tRNA(Gly) + tRNA(His) + 16 tRNA(Ile) + 22 tRNA(Leu) + 15 tRNA(Lys) + 8 tRNA(Met) + 11 tRNA(Phe) + 9 tRNA(Pro) + 10 tRNA(Ser) + 10 tRNA(Thr) + 16 tRNA(Val) + 13 tRNA(Asp) + 14 tRNA (Glu) + PAS_chr1-1_0262_peptide | cytoplasm | - | - | -
PAS_chr1-1_0262_folding_c: PAS_chr1-1_0262 folding into c | PAS_chr1-1_0262_peptide => PAS_chr1-1_0262_folding | cytoplasm | - | - | -
UPPRT_no_1_fwd_complex_formation | PAS_chr1-1_0262_folding => UPPRT_no_1_fwd_complex | cytoplasm | - | - | -
PAS_chr1-1_0262_misfold_c: PAS_chr1-1_0262 Misfolding | PAS_chr1-1_0262_folding => PAS_chr1-1_0262_misfolding | cytoplasm | - | - | -
PAS_chr1-1_0262_degradation_misfolding_c: PAS_chr1-1_0262 Misfolding | PAS_chr1-1_0262_misfolding => PAS_chr1-1_0262_subunit | cytoplasm | - | - | -
r_PAS_chr1-1_0262_subunit_degradation | 280 H2O + 280 ATP + PAS_chr1-1_0262_subunit => 280 H+ + 280 Phosphate + 9 L-Glutamine + 14 L-Glutamate + 280 ADP + 8 L-Methionine + 10 L-Serine + 9 L-Alanine + 13 L-Aspartate + 19 Glycine + 8 L-Asparagine + 14 L-Arginine + 11 L-Phenylalanine + 15 L-Lysine + 9 L-Tyrosine + 10 L-Threonine + 4 L-Cysteine + 22 L-Leucine + L-Histidine + 16 L-Valine + 9 L-Proline + 16 L-Isoleucine | cytoplasm | - | - | -
r_PAS_chr1-1_0266_peptide_translation | 3954 H2O + 1977 ATP + 1977 GTP + 36 L-Tyrosyl-tRNA(Tyr) + 59 L-Alanyl-tRNA(Ala) + 39 L-Arginyl-tRNA(Arg) + 43 L-Asparaginyl-tRNA(Asn) + 9 L-Cysteinyl-tRNA(Cys) + 31 L-Glutaminyl-tRNA(Gln) + 72 Glycyl-tRNA(Gly) + 30 L-Histidyl-tRNA(His) + 70 L-Isoleucyl-tRNA(Ile) + 106 L-Leucyl-tRNA(Leu) + 33 L-Lysine-tRNA (Lys) + 27 L-Methionyl-tRNA (Met) + 61 L-Phenylalanyl-tRNA(Phe) + 42 L-Prolyl-tRNA(Pro) + 100 L-Seryl-tRNA(Ser) + 45 L-Threonyl-tRNA(Thr) + 11 L-Tryptophanyl-tRNA(Trp) + 86 L-Valyl-tRNA(Val) + 33 L-Aspartyl-tRNA(Asp) + 55 L-Glutamyl-tRNA(Glu) => 3954 H+ + 3954 Phosphate + 1977 ADP + 1977 GDP + 36 tRNA(Tyr) + 59 tRNA(Ala) + 39 tRNA(Arg) + 43 tRNA(Asn) + 9 tRNA(Cys) + 31 tRNA(Gln) + 72 tRNA(Gly) + 30 tRNA(His) + 70 tRNA(Ile) + 106 tRNA(Leu) + 33 tRNA(Lys) + 27 tRNA(Met) + 61 tRNA(Phe) + 42 tRNA(Pro) + 100 tRNA(Ser) + 45 tRNA(Thr) + 11 tRNA(Trp) + 86 tRNA(Val) + 33 tRNA(Asp) + 55 tRNA (Glu) + PAS_chr1-1_0266_peptide | cytoplasm | - | - | -
r_PAS_chr1-1_0275_peptide_translation | 934 H2O + 467 ATP + 467 GTP + 4 L-Tyrosyl-tRNA(Tyr) + 12 L-Alanyl-tRNA(Ala) + 10 L-Arginyl-tRNA(Arg) + 8 L-Asparaginyl-tRNA(Asn) + 5 L-Cysteinyl-tRNA(Cys) + 10 L-Glutaminyl-tRNA(Gln) + 21 Glycyl-tRNA(Gly) + 2 L-Histidyl-tRNA(His) + 14 L-Isoleucyl-tRNA(Ile) + 16 L-Leucyl-tRNA(Leu) + 17 L-Lysine-tRNA (Lys) + 6 L-Methionyl-tRNA (Met) + 6 L-Phenylalanyl-tRNA(Phe) + 9 L-Prolyl-tRNA(Pro) + 23 L-Seryl-tRNA(Ser) + 12 L-Threonyl-tRNA(Thr) + 3 L-Tryptophanyl-tRNA(Trp) + 29 L-Valyl-tRNA(Val) + 13 L-Aspartyl-tRNA(Asp) + 13 L-Glutamyl-tRNA(Glu) => 934 H+ + 934 Phosphate + 467 ADP + 467 GDP + 4 tRNA(Tyr) + 12 tRNA(Ala) + 10 tRNA(Arg) + 8 tRNA(Asn) + 5 tRNA(Cys) + 10 tRNA(Gln) + 21 tRNA(Gly) + 2 tRNA(His) + 14 tRNA(Ile) + 16 tRNA(Leu) + 17 tRNA(Lys) + 6 tRNA(Met) + 6 tRNA(Phe) + 9 tRNA(Pro) + 23 tRNA(Ser) + 12 tRNA(Thr) + 3 tRNA(Trp) + 29 tRNA(Val) + 13 tRNA(Asp) + 13 tRNA (Glu) + PAS_chr1-1_0275_peptide | cytoplasm | - | - | -
PAS_chr1-1_0275_folding_c: PAS_chr1-1_0275 folding into c | PAS_chr1-1_0275_peptide => PAS_chr1-1_0275_folding | cytoplasm | - | - | -
SPODM_no_2_fwd_complex_formation | PAS_chr1-1_0275_folding => SPODM_no_2_fwd_complex | cytoplasm | - | - | -
SPODMm_no_4_fwd_complex_formation | PAS_chr1-1_0275_folding => SPODMm_no_4_fwd_complex | cytoplasm | - | - | -
PAS_chr1-1_0275_misfold_c: PAS_chr1-1_0275 Misfolding | PAS_chr1-1_0275_folding => PAS_chr1-1_0275_misfolding | cytoplasm | - | - | -
PAS_chr1-1_0275_degradation_misfolding_c: PAS_chr1-1_0275 Misfolding | PAS_chr1-1_0275_misfolding => PAS_chr1-1_0275_subunit | cytoplasm | - | - | -
r_PAS_chr1-1_0275_subunit_degradation | 301 H2O + 301 ATP + PAS_chr1-1_0275_subunit => 301 H+ + 301 Phosphate + 10 L-Glutamine + 13 L-Glutamate + 301 ADP + 6 L-Methionine + 23 L-Serine + 12 L-Alanine + 13 L-Aspartate + 21 Glycine + 8 L-Asparagine + 10 L-Arginine + 3 L-Tryptophan + 6 L-Phenylalanine + 17 L-Lysine + 4 L-Tyrosine + 12 L-Threonine + 5 L-Cysteine + 16 L-Leucine + 2 L-Histidine + 29 L-Valine + 9 L-Proline + 14 L-Isoleucine | cytoplasm | - | - | -
r_PAS_chr1-1_0277_peptide_translation | 1162 H2O + 581 ATP + 581 GTP + 7 L-Tyrosyl-tRNA(Tyr) + 19 L-Alanyl-tRNA(Ala) + 11 L-Arginyl-tRNA(Arg) + 11 L-Asparaginyl-tRNA(Asn) + 3 L-Cysteinyl-tRNA(Cys) + 4 L-Glutaminyl-tRNA(Gln) + 15 Glycyl-tRNA(Gly) + 6 L-Histidyl-tRNA(His) + 17 L-Isoleucyl-tRNA(Ile) + 27 L-Leucyl-tRNA(Leu) + 28 L-Lysine-tRNA (Lys) + 4 L-Methionyl-tRNA (Met) + 12 L-Phenylalanyl-tRNA(Phe) + 18 L-Prolyl-tRNA(Pro) + 17 L-Seryl-tRNA(Ser) + 20 L-Threonyl-tRNA(Thr) + 4 L-Tryptophanyl-tRNA(Trp) + 26 L-Valyl-tRNA(Val) + 21 L-Aspartyl-tRNA(Asp) + 20 L-Glutamyl-tRNA(Glu) => 1162 H+ + 1162 Phosphate + 581 ADP + 581 GDP + 7 tRNA(Tyr) + 19 tRNA(Ala) + 11 tRNA(Arg) + 11 tRNA(Asn) + 3 tRNA(Cys) + 4 tRNA(Gln) + 15 tRNA(Gly) + 6 tRNA(His) + 17 tRNA(Ile) + 27 tRNA(Leu) + 28 tRNA(Lys) + 4 tRNA(Met) + 12 tRNA(Phe) + 18 tRNA(Pro) + 17 tRNA(Ser) + 20 tRNA(Thr) + 4 tRNA(Trp) + 26 tRNA(Val) + 21 tRNA(Asp) + 20 tRNA (Glu) + PAS_chr1-1_0277_peptide | cytoplasm | - | - | -
PAS_chr1-1_0277_folding_c: PAS_chr1-1_0277 folding into c | PAS_chr1-1_0277_peptide => PAS_chr1-1_0277_folding | cytoplasm | - | - | -
PGL_no_1_fwd_complex_formation | PAS_chr1-1_0277_folding => PGL_no_1_fwd_complex | cytoplasm | - | - | -
PAS_chr1-1_0277_misfold_c: PAS_chr1-1_0277 Misfolding | PAS_chr1-1_0277_folding => PAS_chr1-1_0277_misfolding | cytoplasm | - | - | -
PAS_chr1-1_0277_degradation_misfolding_c: PAS_chr1-1_0277 Misfolding | PAS_chr1-1_0277_misfolding => PAS_chr1-1_0277_subunit | cytoplasm | - | - | -
r_PAS_chr1-1_0277_subunit_degradation | 375 H2O + 375 ATP + PAS_chr1-1_0277_subunit => 375 H+ + 375 Phosphate + 4 L-Glutamine + 20 L-Glutamate + 375 ADP + 4 L-Methionine + 17 L-Serine + 19 L-Alanine + 21 L-Aspartate + 15 Glycine + 11 L-Asparagine + 11 L-Arginine + 4 L-Tryptophan + 12 L-Phenylalanine + 28 L-Lysine + 7 L-Tyrosine + 20 L-Threonine + 3 L-Cysteine + 27 L-Leucine + 6 L-Histidine + 26 L-Valine + 18 L-Proline + 17 L-Isoleucine | cytoplasm | - | - | -
r_PAS_chr1-1_0280_peptide_translation | 2474 H2O + 1237 ATP + 1237 GTP + 25 L-Tyrosyl-tRNA(Tyr) + 33 L-Alanyl-tRNA(Ala) + 22 L-Arginyl-tRNA(Arg) + 28 L-Asparaginyl-tRNA(Asn) + 9 L-Cysteinyl-tRNA(Cys) + 22 L-Glutaminyl-tRNA(Gln) + 40 Glycyl-tRNA(Gly) + 12 L-Histidyl-tRNA(His) + 35 L-Isoleucyl-tRNA(Ile) + 56 L-Leucyl-tRNA(Leu) + 47 L-Lysine-tRNA (Lys) + 8 L-Methionyl-tRNA (Met) + 26 L-Phenylalanyl-tRNA(Phe) + 25 L-Prolyl-tRNA(Pro) + 60 L-Seryl-tRNA(Ser) + 31 L-Threonyl-tRNA(Thr) + 9 L-Tryptophanyl-tRNA(Trp) + 41 L-Valyl-tRNA(Val) + 41 L-Aspartyl-tRNA(Asp) + 48 L-Glutamyl-tRNA(Glu) => 2474 H+ + 2474 Phosphate + 1237 ADP + 1237 GDP + 25 tRNA(Tyr) + 33 tRNA(Ala) + 22 tRNA(Arg) + 28 tRNA(Asn) + 9 tRNA(Cys) + 22 tRNA(Gln) + 40 tRNA(Gly) + 12 tRNA(His) + 35 tRNA(Ile) + 56 tRNA(Leu) + 47 tRNA(Lys) + 8 tRNA(Met) + 26 tRNA(Phe) + 25 tRNA(Pro) + 60 tRNA(Ser) + 31 tRNA(Thr) + 9 tRNA(Trp) + 41 tRNA(Val) + 41 tRNA(Asp) + 48 tRNA (Glu) + PAS_chr1-1_0280_peptide | cytoplasm | - | - | -
PAS_chr1-1_0280_folding_c: PAS_chr1-1_0280 folding into c | PAS_chr1-1_0280_peptide => PAS_chr1-1_0280_folding | cytoplasm | - | - | -
XYLK_no_1_fwd_complex_formation | PAS_chr1-1_0280_folding => XYLK_no_1_fwd_complex | cytoplasm | - | - | -
PAS_chr1-1_0280_misfold_c: PAS_chr1-1_0280 Misfolding | PAS_chr1-1_0280_folding => PAS_chr1-1_0280_misfolding | cytoplasm | - | - | -
PAS_chr1-1_0280_degradation_misfolding_c: PAS_chr1-1_0280 Misfolding | PAS_chr1-1_0280_misfolding => PAS_chr1-1_0280_subunit | cytoplasm | - | - | -
r_PAS_chr1-1_0280_subunit_degradation | 802 H2O + 802 ATP + PAS_chr1-1_0280_subunit => 802 H+ + 802 Phosphate + 22 L-Glutamine + 48 L-Glutamate + 802 ADP + 8 L-Methionine + 60 L-Serine + 33 L-Alanine + 41 L-Aspartate + 40 Glycine + 28 L-Asparagine + 22 L-Arginine + 9 L-Tryptophan + 26 L-Phenylalanine + 47 L-Lysine + 25 L-Tyrosine + 31 L-Threonine + 9 L-Cysteine + 56 L-Leucine + 12 L-Histidine + 41 L-Valine + 25 L-Proline + 35 L-Isoleucine | cytoplasm | - | - | -
r_PAS_chr1-1_0282_peptide_translation | 3474 H2O + 1737 ATP + 1737 GTP + 40 L-Tyrosyl-tRNA(Tyr) + 79 L-Alanyl-tRNA(Ala) + 40 L-Arginyl-tRNA(Arg) + 52 L-Asparaginyl-tRNA(Asn) + 12 L-Cysteinyl-tRNA(Cys) + 35 L-Glutaminyl-tRNA(Gln) + 46 Glycyl-tRNA(Gly) + 21 L-Histidyl-tRNA(His) + 61 L-Isoleucyl-tRNA(Ile) + 69 L-Leucyl-tRNA(Leu) + 49 L-Lysine-tRNA (Lys) + 21 L-Methionyl-tRNA (Met) + 31 L-Phenylalanyl-tRNA(Phe) + 39 L-Prolyl-tRNA(Pro) + 55 L-Seryl-tRNA(Ser) + 55 L-Threonyl-tRNA(Thr) + 11 L-Tryptophanyl-tRNA(Trp) + 47 L-Valyl-tRNA(Val) + 45 L-Aspartyl-tRNA(Asp) + 60 L-Glutamyl-tRNA(Glu) => 3474 H+ + 3474 Phosphate + 1737 ADP + 1737 GDP + 40 tRNA(Tyr) + 79 tRNA(Ala) + 40 tRNA(Arg) + 52 tRNA(Asn) + 12 tRNA(Cys) + 35 tRNA(Gln) + 46 tRNA(Gly) + 21 tRNA(His) + 61 tRNA(Ile) + 69 tRNA(Leu) + 49 tRNA(Lys) + 21 tRNA(Met) + 31 tRNA(Phe) + 39 tRNA(Pro) + 55 tRNA(Ser) + 55 tRNA(Thr) + 11 tRNA(Trp) + 47 tRNA(Val) + 45 tRNA(Asp) + 60 tRNA (Glu) + PAS_chr1-1_0282_peptide | cytoplasm | - | - | -
PAS_chr1-1_0282_folding_c: PAS_chr1-1_0282 folding into c | PAS_chr1-1_0282_peptide => PAS_chr1-1_0282_folding | cytoplasm | - | - | -
RNDR1n_no_2_fwd_complex_formation | PAS_chr4_0197_folding + PAS_chr1-1_0282_folding => RNDR1n_no_2_fwd_complex | cytoplasm | - | - | -
RNDR2n_no_2_fwd_complex_formation | PAS_chr4_0197_folding + PAS_chr1-1_0282_folding => RNDR2n_no_2_fwd_complex | cytoplasm | - | - | -
RNDR3n_no_2_fwd_complex_formation | PAS_chr4_0197_folding + PAS_chr1-1_0282_folding => RNDR3n_no_2_fwd_complex | cytoplasm | - | - | -
RNDR4n_no_2_fwd_complex_formation | PAS_chr4_0197_folding + PAS_chr1-1_0282_folding => RNDR4n_no_2_fwd_complex | cytoplasm | - | - | -
RNDR1_no_1_fwd_complex_formation | PAS_chr4_0197_folding + PAS_chr1-1_0282_folding => RNDR1_no_1_fwd_complex | cytoplasm | - | - | -
RNDR1_no_3_fwd_complex_formation | PAS_chr1-1_0282_folding => RNDR1_no_3_fwd_complex | cytoplasm | - | - | -
RNDR2_no_1_fwd_complex_formation | PAS_chr4_0197_folding + PAS_chr1-1_0282_folding => RNDR2_no_1_fwd_complex | cytoplasm | - | - | -
RNDR2_no_3_fwd_complex_formation | PAS_chr1-1_0282_folding => RNDR2_no_3_fwd_complex | cytoplasm | - | - | -
RNDR3_no_2_fwd_complex_formation | PAS_chr4_0197_folding + PAS_chr1-1_0282_folding => RNDR3_no_2_fwd_complex | cytoplasm | - | - | -
RNDR4_no_2_fwd_complex_formation | PAS_chr4_0197_folding + PAS_chr1-1_0282_folding => RNDR4_no_2_fwd_complex | cytoplasm | - | - | -
PAS_chr1-1_0282_misfold_c: PAS_chr1-1_0282 Misfolding | PAS_chr1-1_0282_folding => PAS_chr1-1_0282_misfolding | cytoplasm | - | - | -
PAS_chr1-1_0282_degradation_misfolding_c: PAS_chr1-1_0282 Misfolding | PAS_chr1-1_0282_misfolding => PAS_chr1-1_0282_subunit | cytoplasm | - | - | -
r_PAS_chr1-1_0282_subunit_degradation | 1127 H2O + 1127 ATP + PAS_chr1-1_0282_subunit => 1127 H+ + 1127 Phosphate + 35 L-Glutamine + 60 L-Glutamate + 1127 ADP + 21 L-Methionine + 55 L-Serine + 79 L-Alanine + 45 L-Aspartate + 46 Glycine + 52 L-Asparagine + 40 L-Arginine + 11 L-Tryptophan + 31 L-Phenylalanine + 49 L-Lysine + 40 L-Tyrosine + 55 L-Threonine + 12 L-Cysteine + 69 L-Leucine + 21 L-Histidine + 47 L-Valine + 39 L-Proline + 61 L-Isoleucine | cytoplasm | - | - | -
PGK_no_1_rvs: phosphoglycerate kinase | ADP + 3-Phospho-D-glyceroyl phosphate => ATP + 3-Phospho-D-glycerate | cytoplasm | - | PAS_chr1-4_0292 | -
PGCD_no_1_fwd: phosphoglycerate dehydrogenase | NAD+ + 3-Phospho-D-glycerate => H+ + NADH + 3-Phosphohydroxypyruvate | cytoplasm | - | PAS_chr2-1_0657 | -
PGK_no_1_fwd: phosphoglycerate kinase | ATP + 3-Phospho-D-glycerate => ADP + 3-Phospho-D-glyceroyl phosphate | cytoplasm | - | PAS_chr1-4_0292 | -
PGM_no_1_rvs: phosphoglycerate mutase | 3-Phospho-D-glycerate => 2-Phospho-D-glycerate | cytoplasm | - | PAS_chr3_0826 | -
ENO_no_1_fwd: enolase | 2-Phospho-D-glycerate => H2O + Phosphoenolpyruvate | cytoplasm | - | PAS_chr3_0082 | -
ENO_no_1_rvs: enolase | H2O + Phosphoenolpyruvate => 2-Phospho-D-glycerate | cytoplasm | - | PAS_chr3_0082 | -
PGM_no_1_fwd: phosphoglycerate mutase | 2-Phospho-D-glycerate => 3-Phospho-D-glycerate | cytoplasm | - | PAS_chr3_0826 | -
PGM_no_2_rvs: phosphoglycerate mutase | 3-Phospho-D-glycerate => 2-Phospho-D-glycerate | cytoplasm | - | PAS_chr1-1_0427 | -
PGM_no_2_fwd: phosphoglycerate mutase | 2-Phospho-D-glycerate => 3-Phospho-D-glycerate | cytoplasm | - | PAS_chr1-1_0427 | -
PGM_no_3_rvs: phosphoglycerate mutase | 3-Phospho-D-glycerate => 2-Phospho-D-glycerate | cytoplasm | - | PAS_chr2-2_0177 | -
PGM_no_3_fwd: phosphoglycerate mutase | 2-Phospho-D-glycerate => 3-Phospho-D-glycerate | cytoplasm | - | PAS_chr2-2_0177 | -
PGM_no_4_rvs: phosphoglycerate mutase | 3-Phospho-D-glycerate => 2-Phospho-D-glycerate | cytoplasm | - | PAS_chr3_0693 | -
PGM_no_4_fwd: phosphoglycerate mutase | 2-Phospho-D-glycerate => 3-Phospho-D-glycerate | cytoplasm | - | PAS_chr3_0693 | -
PYK_no_1_fwd: pyruvate kinase | H+ + ADP + Phosphoenolpyruvate => ATP + Pyruvate | cytoplasm | - | PAS_chr2-1_0769 | -
FKYNH_no_1_fwd: N-Formyl-L-kynurenine amidohydrolase | H2O + L-Formylkynurenine => H+ + Formate + L-Kynurenine | cytoplasm | - | PAS_chr3_1132 | -
KYN_no_1_fwd: kynureninase | H2O + L-Kynurenine => H+ + L-Alanine + Anthranilate | cytoplasm | - | PAS_chr3_1194 | -
KYN3OX_no_1_fwd: kynurenine 3-monooxygenase | H+ + Oxygen + NADPH + L-Kynurenine => H2O + NADP + 3-Hydroxy-L-kynurenine | cytoplasm | - | PAS_chr4_0830 | -
HKYNH_no_1_fwd: 3-Hydroxy-L-kynurenine hydrolase | H2O + 3-Hydroxy-L-kynurenine => L-Alanine + 3-Hydroxyanthranilate | cytoplasm | - | PAS_chr3_1194 | -
3HAO_no_1_fwd: 3-hydroxyanthranilate 3,4-dioxygenase | Oxygen + 3-Hydroxyanthranilate => H+ + 2-Amino-3-carboxymuconate semialdehyde | cytoplasm | - | PAS_chr2-2_0311 | -
HSDyi_no_1_fwd: homoserine dehydrogenase (NADP), irreversible | H+ + NADPH + L-Aspartate 4-semialdehyde => NADP + L-Homoserine | cytoplasm | - | PAS_chr1-4_0049 | -
FUM_no_1_fwd: fumarase | H2O + Fumarate => L-Malate | cytoplasm | - | PAS_chr3_0647 | -
PSP_L_no_1_fwd: phosphoserine phosphatase (L-serine) | H2O + O-Phospho-L-serine => Phosphate + L-Serine | cytoplasm | - | PAS_chr4_0285 | -
CHORM_no_1_fwd: chorismate mutase | chorismate => Prephenate | cytoplasm | - | PAS_chr4_0437 | -
PPND2_no_1_fwd: prephenate dehydrogenase (NADP) | NADP + Prephenate => CO2 + NADPH + 3-(4-Hydroxyphenyl)pyruvate | cytoplasm | - | PAS_chr2-2_0317 | -
PPNDH_no_1_fwd: prephenate dehydratase | H+ + Prephenate => H2O + CO2 + Phenylpyruvate | cytoplasm | - | PAS_chr4_0437 | -
CHORM_no_2_fwd: chorismate mutase | chorismate => Prephenate | cytoplasm | - | PAS_chr4_0050 | -
CHRPL_no_1_fwd: Chorismate pyruvate lyase | chorismate => Pyruvate + 4-Hydroxybenzoate | cytoplasm | - | PAS_chr2-2_0075 | -
CHRPL_no_2_fwd: Chorismate pyruvate lyase | chorismate => Pyruvate + 4-Hydroxybenzoate | cytoplasm | - | PAS_chr3_0962 | -
ACON3MT_no_1_fwd: trans-aconitate 3-methyltransferase | S-Adenosyl-L-methionine + trans-Aconitate => S-Adenosyl-L-homocysteine + E-3-carboxyl-2-pentenedioate 5-methyl ester | cytoplasm | - | PAS_chr3_0330 | -
LYSMTF1n_no_1_fwd: histone-lysine N-methyltransferase, nuclear | S-Adenosyl-L-methionine + Protein lysine => S-Adenosyl-L-homocysteine + Protein N6-methyl-L-lysine | cytoplasm | - | PAS_chr1-4_0287 | -
LYSMTF2n_no_1_fwd: histone-lysine N-methyltransferase, nuclear | S-Adenosyl-L-methionine + Protein N6-methyl-L-lysine => S-Adenosyl-L-homocysteine + Protein N6,N6-dimethyl-L-lysine | cytoplasm | - | PAS_chr2-2_0494 | -
LYSMTF3n_no_1_fwd: histone-lysine N-methyltransferase, nuclear | S-Adenosyl-L-methionine + Protein N6,N6-dimethyl-L-lysine => S-Adenosyl-L-homocysteine + Protein N6,N6,N6-trimethyl-L-lysine | cytoplasm | - | PAS_chr2-2_0494 | -
NTMELYSH_no_1_fwd: Hydrolases | 2 H2O + Protein N6,N6,N6-trimethyl-L-lysine => N6,N6,N6-Trimethyl-L-lysine + 2 Protein | cytoplasm | - | PAS_chr1-4_0187 | -
NTMELYSH_no_2_fwd: Hydrolases | 2 H2O + Protein N6,N6,N6-trimethyl-L-lysine => N6,N6,N6-Trimethyl-L-lysine + 2 Protein | cytoplasm | - | PAS_chr4_0874 | -
LYSMTF3n_no_2_fwd: histone-lysine N-methyltransferase, nuclear | S-Adenosyl-L-methionine + Protein N6,N6-dimethyl-L-lysine => S-Adenosyl-L-homocysteine + Protein N6,N6,N6-trimethyl-L-lysine | cytoplasm | - | PAS_chr3_1133 | -
LYSMTF2n_no_2_fwd: histone-lysine N-methyltransferase, nuclear | S-Adenosyl-L-methionine + Protein N6-methyl-L-lysine => S-Adenosyl-L-homocysteine + Protein N6,N6-dimethyl-L-lysine | cytoplasm | - | PAS_chr3_1133 | -
LYSMTF1n_no_2_fwd: histone-lysine N-methyltransferase, nuclear | S-Adenosyl-L-methionine + Protein lysine => S-Adenosyl-L-homocysteine + Protein N6-methyl-L-lysine | cytoplasm | - | PAS_chr2-2_0494 | -
LYSMTF1n_no_3_fwd: histone-lysine N-methyltransferase, nuclear | S-Adenosyl-L-methionine + Protein lysine => S-Adenosyl-L-homocysteine + Protein N6-methyl-L-lysine | cytoplasm | - | PAS_chr3_1133 | -
TRNAGUAMETc_no_1_fwd: S-Adenosyl-L-methionine:tRNA guanine N2-methyltransferase | S-Adenosyl-L-methionine + tRNA guanine => S-Adenosyl-L-homocysteine + tRNA containing N2-methylguanine | cytoplasm | - | PAS_chr2-1_0090 | -
ADMDC_no_1_fwd: adenosylmethionine decarboxylase | H+ + S-Adenosyl-L-methionine => CO2 + S-Adenosylmethioninamine | cytoplasm | - | PAS_chr2-1_0202 | -
APCADVS_no_1_fwd: S-adenosylmethioninamine:cadaverine 3-aminopropyltransferase | S-Adenosylmethioninamine + Cadaverine => H+ + 5-Methylthioadenosine + Aminopropylcadaverine | cytoplasm | - | PAS_chr2-1_0885 | -
DIPS_no_1_fwd: diphthine synthase | S-Adenosyl-L-methionine + 2-(3-Carboxy-3-aminopropyl)-L-histidine => H+ + S-Adenosyl-L-homocysteine + 2-[3-Carboxy-3-(methylammonio)propyl]-L-histidine | cytoplasm | - | PAS_chr2-1_0577 | -
SAM24MT_no_1_fwd: S-adenosyl-methionine delta-24-sterol-c-methyltransferase | S-Adenosyl-L-methionine + zymosterol => H+ + S-Adenosyl-L-homocysteine + fecosterol | cytoplasm | - | PAS_chr3_0371 | -
STEROLS: Sterol composition (mmol/mmol) | 0.0156 episterol + 0.9261 Ergosterol + 0.0156 fecosterol + 0.0049 Lanosterol + 0.0378 zymosterol => Sterols | cytoplasm | - | - | -
STEROLS_glyc: Sterol composition (mmol/mmol)- Glycerol | 0.0156 episterol + 0.9261 Ergosterol + 0.0156 fecosterol + 0.0048 Lanosterol + 0.0377 zymosterol => Sterols | cytoplasm | - | - | - Closed in the default model.
STEROLS_meoh: Sterol composition (mmol/mmol)- Methanol | 0.0306 episterol + 0.8931 Ergosterol + 0.0183 fecosterol + 0.0201 Lanosterol + 0.0376 zymosterol => Sterols | cytoplasm | - | - | - Closed in the default model.
C8STI_no_1_fwd: C-8 sterol isomerase | fecosterol => episterol | cytoplasm | - | PAS_chr4_0198 | -
C5STDS_no_1_fwd: C-5 sterol desaturase | H+ + Oxygen + NADPH + episterol => 2 H2O + NADP + ergosta-5,7,24(28)-trienol | cytoplasm | - | PAS_chr1-4_0367 | -
C22STDSx_no_1_fwd: C-22 sterol desaturase (NAD) | H+ + Oxygen + NADH + ergosta-5,7,24(28)-trienol => 2 H2O + NAD+ + Ergosta-5,7,22,24,(28)-tetraen-3beta-ol | cytoplasm | - | PAS_chr4_0953 | -
C22STDSx_no_2_fwd: C-22 sterol desaturase (NAD) | H+ + Oxygen + NADH + ergosta-5,7,24(28)-trienol => 2 H2O + NAD+ + Ergosta-5,7,22,24,(28)-tetraen-3beta-ol | cytoplasm | - | PAS_chr3_0507 | -
C22STDSx_no_3_fwd: C-22 sterol desaturase (NAD) | H+ + Oxygen + NADH + ergosta-5,7,24(28)-trienol => 2 H2O + NAD+ + Ergosta-5,7,22,24,(28)-tetraen-3beta-ol | cytoplasm | - | PAS_chr4_0737 | -
C22STDSx_no_4_fwd: C-22 sterol desaturase (NAD) | H+ + Oxygen + NADH + ergosta-5,7,24(28)-trienol => 2 H2O + NAD+ + Ergosta-5,7,22,24,(28)-tetraen-3beta-ol | cytoplasm | - | PAS_chr4_0149 | -
C22STDS_no_1_fwd: C-22 sterol desaturase (NADP) | H+ + Oxygen + NADPH + ergosta-5,7,24(28)-trienol => 2 H2O + NADP + Ergosta-5,7,22,24,(28)-tetraen-3beta-ol | cytoplasm | - | PAS_chr4_0806 | -
C22STDS_no_2_fwd: C-22 sterol desaturase (NADP) | H+ + Oxygen + NADPH + ergosta-5,7,24(28)-trienol => 2 H2O + NADP + Ergosta-5,7,22,24,(28)-tetraen-3beta-ol | cytoplasm | - | PAS_chr3_0507 | -
EPISTAT_PP_no_1_fwd: Acyl-CoA:episterol acyltransferase, yeast-specific | Average acyl-CoA + episterol => CoA + episterol ester, yeast-specific | cytoplasm | - | PAS_chr3_0467 | -
STERYLEST: Steryl ester composition (mmol/mmol) | 0.0156 episterol ester, yeast-specific + 0.9261 ergosterol ester, yeast-specific + 0.0156 fecosterol ester, yeast-specific + 0.0049 lanosterol ester, yeast-specific + 0.0378 zymosterol ester, yeast-specific => Steryl Ester | cytoplasm | - | - | -
EPISTESTH_PP_no_1_fwd: episterol ester hydrolase, yeast-specific | H2O + episterol ester, yeast-specific => H+ + Average fatty acid + episterol | cytoplasm | - | PAS_chr3_0252 | -
EPISTESTH_PP_no_2_fwd: episterol ester hydrolase, yeast-specific | H2O + episterol ester, yeast-specific => H+ + Average fatty acid + episterol | cytoplasm | - | PAS_chr2-1_0409 | -
FECOSTAT_PP_no_1_fwd: Acyl-CoA:fecosterol acyltransferase, yeast-specific | Average acyl-CoA + fecosterol => CoA + fecosterol ester, yeast-specific | cytoplasm | - | PAS_chr3_0467 | -
FECOSTESTH_PP_no_1_fwd: fecosterol ester hydrolase, yeast-specific | H2O + fecosterol ester, yeast-specific => H+ + Average fatty acid + fecosterol | cytoplasm | - | PAS_chr3_0252 | -
FECOSTESTH_PP_no_2_fwd: fecosterol ester hydrolase, yeast-specific | H2O + fecosterol ester, yeast-specific => H+ + Average fatty acid + fecosterol | cytoplasm | - | PAS_chr2-1_0409 | -
UPP3MT_no_1_fwd: uroporphyrinogen methyltransferase | 2 S-Adenosyl-L-methionine + Uroporphyrinogen III => H+ + 2 S-Adenosyl-L-homocysteine + dihydrosirohydrochlorin | cytoplasm | - | PAS_chr1-3_0078 | -
SHCHD_no_1_fwd: sirohydrochlorin dehydrogenase | NAD+ + dihydrosirohydrochlorin => H+ + NADH + sirohydrochlorin | cytoplasm | - | PAS_chr1-4_0222 | -
SHCHF_no_1_fwd: sirohydrochlorin ferrochetalase | Fe2+ + sirohydrochlorin => 2 H+ + Siroheme | cytoplasm | - | PAS_chr1-4_0222 | -
MTRI_no_1_rvs: 5-methylthioribose-1-phosphate isomerase | 5-Methylthio-5-deoxy-D-ribulose 1-phosphate => 5-Methylthio-5-deoxy-D-ribose 1-phosphate | cytoplasm | - | PAS_chr1-4_0545 | -
LPP_PP_no_2_fwd: lipid phosphate phosphatase, yeast-specific | H2O + diacylglycerol pyrophosphate, yeast-specific => H+ + Phosphate + Phosphatidate, yeast-specific | cytoplasm | - | PAS_chr3_0198 | -
ALCD19y_no_1_fwd: alcohol dehydrogenase (glycerol, NADP) | H+ + NADPH + D-Glyceraldehyde => NADP + Glycerol | cytoplasm | - | PAS_chr3_0744 | -
ALCD19y_no_2_fwd: alcohol dehydrogenase (glycerol, NADP) | H+ + NADPH + D-Glyceraldehyde => NADP + Glycerol | cytoplasm | - | PAS_chr1-1_0360 | -
ERGSTAT_PP_no_1_fwd: Acyl-CoA:ergosterol acyltransferase, yeast-specific | Average acyl-CoA + Ergosterol => CoA + ergosterol ester, yeast-specific | cytoplasm | - | PAS_chr3_0467 | -
ERGSTESTH_PP_no_1_fwd: ergosterol ester hydrolase, yeast-specific | H2O + ergosterol ester, yeast-specific => H+ + Average fatty acid + Ergosterol | cytoplasm | - | PAS_chr3_0252 | -
ERGSTESTH_PP_no_2_fwd: ergosterol ester hydrolase, yeast-specific | H2O + ergosterol ester, yeast-specific => H+ + Average fatty acid + Ergosterol | cytoplasm | - | PAS_chr2-1_0409 | -
LANOSTAT_PP_no_1_fwd: Acyl-CoA:lanosterol acyltransferase, yeast-specific | Average acyl-CoA + Lanosterol => CoA + lanosterol ester, yeast-specific | cytoplasm | - | PAS_chr3_0467 | -
LANOSTESTH_PP_no_1_fwd: lanosterol ester hydrolase, yeast-specific | H2O + lanosterol ester, yeast-specific => H+ + Average fatty acid + Lanosterol | cytoplasm | - | PAS_chr3_0252 | -
LANOSTD24: lanosterol delta24-reductase | H+ + NADPH + Lanosterol <=> NADP + 24,25-Dihydrolanosterol | cytoplasm | - | - | -
LNS14DMx_no_1_fwd: cytochrome P450 lanosterol 14-alpha-demethylase (NAD) | 2 H+ + 3 Oxygen + 3 NADH + Lanosterol => 4 H2O + 3 NAD+ + Formate + 4,4-dimethylcholesta-8,14,24-trienol | cytoplasm | - | PAS_chr3_0957 | -
C14STR_no_1_fwd: C-14 sterol reductase | H+ + NADPH + 4,4-dimethylcholesta-8,14,24-trienol => NADP + 4,4-dimethylzymosterol | cytoplasm | - | PAS_chr1-1_0411 | -
C4STMO1_no_1_fwd: C-4 sterol methyl oxidase (4,4-dimethylzymosterol) | 2 H+ + 3 Oxygen + 3 NADPH + 4,4-dimethylzymosterol => 4 H2O + 3 NADP + 4alpha-Methylzymosterol-4-carboxylate | cytoplasm | - | PAS_chr3_0053 | -
C3STDH1_no_1_fwd: C-3 sterol dehydrogenase (4-methylzymosterol) | NAD+ + 4alpha-Methylzymosterol-4-carboxylate => CO2 + NADH + 4-Methylzymosterol intermediate 2 | cytoplasm | - | PAS_chr1-4_0604 | -
C3STKR1_no_1_fwd: C-3 sterol keto reductase (4-methylzymosterol) | H+ + NADPH + 4-Methylzymosterol intermediate 2 => NADP + 4-methylzymosterol | cytoplasm | - | PAS_chr2-1_0628 | -
C14STR_no_2_fwd: C-14 sterol reductase | H+ + NADPH + 4,4-dimethylcholesta-8,14,24-trienol => NADP + 4,4-dimethylzymosterol | cytoplasm | - | PAS_chr4_0063 | -
LNS14DMx_no_2_fwd: cytochrome P450 lanosterol 14-alpha-demethylase (NAD) | 2 H+ + 3 Oxygen + 3 NADH + Lanosterol => 4 H2O + 3 NAD+ + Formate + 4,4-dimethylcholesta-8,14,24-trienol | cytoplasm | - | PAS_chr4_0953 | -